Transport, Inner Membrane in an organism or community that the file does not name (part 1 of 2)
Subsystem of P1_A9 (Mvgnu/glyclact), a genome-scale metabolic model of an organism or community that the file does not name. It holds 237 reactions and 105 genes.
The model file names no subsystems; reactions are grouped by the subsystem or pathway that their identifiers have in BiGG, VMH, KEGG or MetaCyc, so a group may be only a fragment of its pathway.

- 1,2-Diacyl-sn-glycerol (didodecanoyl, n-C12:0) [periplasm] → 1,2-Diacyl-sn-glycerol (didodecanoyl, n-C12:0) [cytosol]. 1,2 diacylglycerol transport via flipping (periplasm to cytoplasm, n-C12:0), no gene assigned.
- 1,2-Diacyl-sn-glycerol (ditetradecanoyl, n-C14:0) [periplasm] → 1,2-Diacyl-sn-glycerol (ditetradecanoyl, n-C14:0) [cytosol]. 1,2 diacylglycerol transport via flipping (periplasm to cytoplasm, n-C14:0), no gene assigned.
- 1,2-Diacyl-sn-glycerol (dihexadecanoyl, n-C16:0) [periplasm] → 1,2-Diacyl-sn-glycerol (dihexadecanoyl, n-C16:0) [cytosol]. 1,2 diacylglycerol transport via flipping (periplasm to cytoplasm, n-C16:0), no gene assigned.
- 1,2-Diacyl-sn-glycerol (dioctadecanoyl, n-C18:0) [periplasm] → 1,2-Diacyl-sn-glycerol (dioctadecanoyl, n-C18:0) [cytosol]. 1,2 diacylglycerol transport via flipping (periplasm to cytoplasm, n-C18:0), no gene assigned.
- 1,2-Diacyl-sn-glycerol (dioctadec-11-enoyl, n-C18:1) [periplasm] → 1,2-Diacyl-sn-glycerol (dioctadec-11-enoyl, n-C18:1) [cytosol]. 1,2 diacylglycerol transport via flipping (periplasm to cytoplasm, n-C18:1), no gene assigned.
- 1,3-Propanediol [periplasm] ⇌ 1,3-Propanediol [cytosol]. 1,3-propanediol transporter (facilitated diffusion, periplasm), no gene assigned.
- 1,4-alpha-D-glucan [periplasm] + ATP [cytosol] + H2O [cytosol] → 1,4-alpha-D-glucan [cytosol] + ADP [cytosol] + H+ [cytosol] + Phosphate [cytosol]. 1,4-alpha-D-glucan transport via ABC system (periplasm), encoded by OCCDPDAO_05193.
- 2,5-diketo-D-gluconate [periplasm] + H+ [periplasm] → 2,5-diketo-D-gluconate [cytosol] + H+ [cytosol]. 2 5 diketo D gluconate transport via proton symport  reversible  periplasm, no gene assigned.
- 2-tetradec-7-enoyl-sn-glycerol 3-phosphate [periplasm] → 2-tetradec-7-enoyl-sn-glycerol 3-phosphate [cytosol]. 2-Acyl-sn-glycero-3-phosphatidate (n-C14:1) transporter via facilitated diffusion (periplasm), encoded by OCCDPDAO_04313.
- 2-hexadec-9-enoyl-sn-glycerol 3-phosphate [periplasm] → 2-hexadec-9-enoyl-sn-glycerol 3-phosphate [cytosol]. 2-Acyl-sn-glycero-3-phosphatidate (n-C16:1) transporter via facilitated diffusion (periplasm), encoded by OCCDPDAO_04313.
- 2-Acyl-sn-glycero-3-phosphoethanolamine (n-C12:0) [periplasm] → 2-Acyl-sn-glycero-3-phosphoethanolamine (n-C12:0) [cytosol]. 2-Acyl-sn-glycero-3-phosphoethanolamine (n-C12:0) transporter via facilitated diffusion (periplasm), encoded by OCCDPDAO_04313.
- 2-Acyl-sn-glycero-3-phosphoethanolamine (n-C14:0) [periplasm] → 2-Acyl-sn-glycero-3-phosphoethanolamine (n-C14:0) [cytosol]. 2-Acyl-sn-glycero-3-phosphoethanolamine (n-C14:0) transporter via facilitated diffusion (periplasm), encoded by OCCDPDAO_04313.
- 2-Acyl-sn-glycero-3-phosphoethanolamine (n-C14:1) [periplasm] → 2-Acyl-sn-glycero-3-phosphoethanolamine (n-C14:1) [cytosol]. 2-Acyl-sn-glycero-3-phosphoethanolamine (n-C14:1) transporter via facilitated diffusion (periplasm), encoded by OCCDPDAO_04313.
- 2-Acyl-sn-glycero-3-phosphoethanolamine (n-C16:0) [periplasm] → 2-Acyl-sn-glycero-3-phosphoethanolamine (n-C16:0) [cytosol]. 2-Acyl-sn-glycero-3-phosphoethanolamine (n-C16:0) transporter via facilitated diffusion (periplasm), encoded by OCCDPDAO_04313.
- 2-Acyl-sn-glycero-3-phosphoethanolamine (n-C16:1) [periplasm] → 2-Acyl-sn-glycero-3-phosphoethanolamine (n-C16:1) [cytosol]. 2-Acyl-sn-glycero-3-phosphoethanolamine (n-C16:1) transporter via facilitated diffusion (periplasm), encoded by OCCDPDAO_04313.
- 2-Acyl-sn-glycero-3-phosphoethanolamine (n-C18:0) [periplasm] → 2-Acyl-sn-glycero-3-phosphoethanolamine (n-C18:0) [cytosol]. 2-Acyl-sn-glycero-3-phosphoethanolamine (n-C18:0) transporter via facilitated diffusion (periplasm), encoded by OCCDPDAO_04313.
- 2-Acyl-sn-glycero-3-phosphoethanolamine (n-C18:1) [periplasm] → 2-Acyl-sn-glycero-3-phosphoethanolamine (n-C18:1) [cytosol]. 2-Acyl-sn-glycero-3-phosphoethanolamine (n-C18:1) transporter via facilitated diffusion (periplasm), encoded by OCCDPDAO_04313.
- 2-Acyl-sn-glycero-3-phosphoglycerol (n-C12:0) [periplasm] → 2-Acyl-sn-glycero-3-phosphoglycerol (n-C12:0) [cytosol]. 2-Acyl-sn-glycero-3-phosphoglycerol (n-C12:0) transporter via facilitated diffusion (periplasm), encoded by OCCDPDAO_04313.
- 2-Acyl-sn-glycero-3-phosphoglycerol (n-C14:0) [periplasm] → 2-Acyl-sn-glycero-3-phosphoglycerol (n-C14:0) [cytosol]. 2-Acyl-sn-glycero-3-phosphoglycerol (n-C14:0) transporter via facilitated diffusion (periplasm), encoded by OCCDPDAO_04313.
- 2-Acyl-sn-glycero-3-phosphoglycerol (n-C14:1) [periplasm] → 2-Acyl-sn-glycero-3-phosphoglycerol (n-C14:1) [cytosol]. 2-Acyl-sn-glycero-3-phosphoglycerol (n-C14:1) transporter via facilitated diffusion (periplasm), encoded by OCCDPDAO_04313.
- 2-Acyl-sn-glycero-3-phosphoglycerol (n-C16:0) [periplasm] → 2-Acyl-sn-glycero-3-phosphoglycerol (n-C16:0) [cytosol]. 2-Acyl-sn-glycero-3-phosphoglycerol (n-C16:0) transporter via facilitated diffusion (periplasm), encoded by OCCDPDAO_04313.
- 2-Acyl-sn-glycero-3-phosphoglycerol (n-C16:1) [periplasm] → 2-Acyl-sn-glycero-3-phosphoglycerol (n-C16:1) [cytosol]. 2-Acyl-sn-glycero-3-phosphoglycerol (n-C16:1) transporter via facilitated diffusion (periplasm), encoded by OCCDPDAO_04313.
- 2-Acyl-sn-glycero-3-phosphoglycerol (n-C18:0) [periplasm] → 2-Acyl-sn-glycero-3-phosphoglycerol (n-C18:0) [cytosol]. 2-Acyl-sn-glycero-3-phosphoglycerol (n-C18:0) transporter via facilitated diffusion (periplasm), encoded by OCCDPDAO_04313.
- 2-Acyl-sn-glycero-3-phosphoglycerol (n-C18:1) [periplasm] → 2-Acyl-sn-glycero-3-phosphoglycerol (n-C18:1) [cytosol]. 2-Acyl-sn-glycero-3-phosphoglycerol (n-C18:1) transporter via facilitated diffusion (periplasm), encoded by OCCDPDAO_04313.
- 2-Oxobutanoate [periplasm] + H+ [periplasm] → 2-Oxobutanoate [cytosol] + H+ [cytosol]. 2-oxobutanoate transport out via proton symport (periplasm), no gene assigned.
- D-Glycerate 2-phosphate [periplasm] + Phosphate [cytosol] → D-Glycerate 2-phosphate [cytosol] + Phosphate [periplasm]. D Glycerate 2 phosphate phosphate antiporter periplasm, encoded by OCCDPDAO_01922.
- 3-Phospho-D-glycerate [periplasm] + Phosphate [cytosol] → 3-Phospho-D-glycerate [cytosol] + Phosphate [periplasm]. 3 Phospho D glycerate phosphate antiporter periplasm, encoded by OCCDPDAO_01922.
- 4 Hydroxyphenylacetic acid C8H8O3 [periplasm] + H+ [periplasm] → 4 Hydroxyphenylacetic acid C8H8O3 [cytosol] + H+ [cytosol]. 4 hydroxyphenylacetate transport in via proton symport periplasm, no gene assigned.
- Acetoacetate [periplasm] + H+ [periplasm] → Acetoacetate [cytosol] + H+ [cytosol]. Acetoacetate transport via proton symport  (periplasm), encoded by OCCDPDAO_02521.
- N-Acetylneuraminate [periplasm] + H+ [periplasm] → N-Acetylneuraminate [cytosol] + H+ [cytosol]. N-acetylneuraminate proton symport (periplasm), encoded by OCCDPDAO_03850.
- Cis-Aconitate [periplasm] + Sodium [periplasm] → Cis-Aconitate [cytosol] + Sodium [cytosol]. Citrate transport via sodium symport  periplasm, encoded by OCCDPDAO_04608.
- O-Acetyl-L-serine [cytosol] → O-Acetyl-L-serine [periplasm]. O-Acetyl-L-serine export via facilitated transport, encoded by OCCDPDAO_02130 or OCCDPDAO_02779 or OCCDPDAO_03263 or OCCDPDAO_05907.
- Acetate [periplasm] + H+ [periplasm] → Acetate [cytosol] + H+ [cytosol]. Acetate reversible transport via proton symport (periplasm), encoded by OCCDPDAO_01320.
- Adenine [periplasm] + H+ [periplasm] → Adenine [cytosol] + H+ [cytosol]. Adenine transport via proton symport (reversible) (periplasm), encoded by OCCDPDAO_00855.
- Adenosine [periplasm] + H+ [periplasm] → Adenosine [cytosol] + H+ [cytosol]. Adenosine transport in via proton symport (periplasm), encoded by OCCDPDAO_02090.
- 2-Aminoethylphosphonate [periplasm] + ATP [cytosol] + H2O [cytosol] → 2-Aminoethylphosphonate [cytosol] + ADP [cytosol] + H+ [cytosol] + Phosphate [cytosol]. AEP transport via ABC system periplasm, encoded by OCCDPDAO_00191 and OCCDPDAO_00565 and OCCDPDAO_00567.
- 2-Oxoglutarate [periplasm] + H+ [periplasm] → 2-Oxoglutarate [cytosol] + H+ [cytosol]. 2-oxoglutarate reversible transport via symport (periplasm), encoded by OCCDPDAO_04605.
- D-Alanyl-D-alanine [periplasm] + ATP [cytosol] + H2O [cytosol] → ADP [cytosol] + D-Alanyl-D-alanine [cytosol] + H+ [cytosol] + Phosphate [cytosol]. D-alanyl-D-alanine (DalaDala) transport via ABC system (periplasm), encoded by OCCDPDAO_05116 or OCCDPDAO_05196 or OCCDPDAO_05711 or (OCCDPDAO_05195 and OCCDPDAO_05711) or (OCCDPDAO_05196 and OCCDPDAO_05711) or (OCCDPDAO_05711 and OCCDPDAO_05712) or (OCCDPDAO_02945 and OCCDPDAO_05196 and OCCDPDAO_05711) or (OCCDPDAO_02945 and OCCDPDAO_05711 and OCCDPDAO_05712).
- L-Alanine [periplasm] + ATP [cytosol] + H2O [cytosol] → ADP [cytosol] + L-Alanine [cytosol] + H+ [cytosol] + Phosphate [cytosol]. L-alanine transport via ABC system (periplasm), encoded by OCCDPDAO_03246 or (OCCDPDAO_03244 and OCCDPDAO_03246).
- L-Alanine [periplasm] + H+ [periplasm] → L-Alanine [cytosol] + H+ [cytosol]. L-alanine transport in via proton symport (periplasm), encoded by OCCDPDAO_01237.
- D-Allose [periplasm] + ATP [cytosol] + H2O [cytosol] → ADP [cytosol] + D-Allose [cytosol] + H+ [cytosol] + Phosphate [cytosol]. D-allose transport via ABC system (periplasm), encoded by OCCDPDAO_03732.
- L-Arginine [periplasm] + ATP [cytosol] + H2O [cytosol] → ADP [cytosol] + L-Arginine [cytosol] + H+ [cytosol] + Phosphate [cytosol]. L-arginine transport via ABC system (periplasm) (EC 3.6.3.21), encoded by OCCDPDAO_04440.
- L-Arginine [periplasm] + Ornithine [cytosol] ⇌ L-Arginine [cytosol] + Ornithine [periplasm]. Arginine/ornithine antiporter (periplasm), encoded by OCCDPDAO_02294.
- ATP [cytosol] + H2O [cytosol] + Ornithine [periplasm] → ADP [cytosol] + H+ [cytosol] + Ornithine [cytosol] + Phosphate [cytosol]. Ornithine transport via ABC system (periplasm) (EC 3.6.3.21), encoded by OCCDPDAO_04441 and OCCDPDAO_04709.
- Ornithine [cytosol] + Putrescine [periplasm] ⇌ Ornithine [periplasm] + Putrescine [cytosol]. Putrescine/ornithine antiporter (periplasm), no gene assigned.
- Arsenite [cytosol] + Sodium [periplasm] → Arsenite [periplasm] + Sodium [cytosol]. Arsenite transporter via sodium antiport (periplasm), encoded by OCCDPDAO_03269.
- L-Aspartate [periplasm] + 3 H+ [periplasm] → L-Aspartate [cytosol] + 3 H+ [cytosol]. L-asparate transport via proton symport (3 H) (periplasm), encoded by OCCDPDAO_04452.
- L-Aspartate [periplasm] + Succinate [cytosol] ⇌ L-Aspartate [cytosol] + Succinate [periplasm]. Succinate:aspartate antiporter (periplasm), no gene assigned.
- 2 H+ [periplasm] + Succinate [periplasm] → 2 H+ [cytosol] + Succinate [cytosol]. Succinate transport via proton symport (2 H) (periplasm), encoded by OCCDPDAO_01320 or OCCDPDAO_01961.
- Fumarate [periplasm] + Succinate [cytosol] ⇌ Fumarate [cytosol] + Succinate [periplasm]. Succinate:fumarate antiporter (periplasm), encoded by OCCDPDAO_04452.
- 3 H+ [periplasm] + Succinate [periplasm] → 3 H+ [cytosol] + Succinate [cytosol]. Succintate transport via proton symport (3 H) (periplasm), encoded by OCCDPDAO_04452.
- L-Aspartate [periplasm] + H+ [periplasm] → L-Aspartate [cytosol] + H+ [cytosol]. L-aspartate transport in via proton symport (periplasm), encoded by OCCDPDAO_00450.
- Beta-Alanine [periplasm] + H+ [periplasm] → Beta-Alanine [cytosol] + H+ [cytosol]. Beta-alanine transport in via proton symport (periplasm), encoded by OCCDPDAO_01237.
- ATP [cytosol] + H2O [cytosol] + Bicarbonate [periplasm] → ADP [cytosol] + H+ [cytosol] + Bicarbonate [cytosol] + Phosphate [cytosol]. Bicarbonate transport via ABC system (periplasm), encoded by OCCDPDAO_04461.
- (R)-3-Hydroxybutanoate [periplasm] + H+ [periplasm] → (R)-3-Hydroxybutanoate [cytosol] + H+ [cytosol]. Transport of (r)-3-hydroxybutanoate [extraorganism-cytosol](passive), encoded by OCCDPDAO_02347.
- (R)-3-Hydroxybutanoate [periplasm] ⇌ (R)-3-Hydroxybutanoate [cytosol]. R 3 Hydroxy acid transport diffusion C40   periplasm, no gene assigned.
- Butanol [periplasm] + H+ [periplasm] → Butanol [cytosol] + H+ [cytosol]. Butanol transport via proton symport (periplasm), no gene assigned.
- ATP [cytosol] + Butanesulfonate [periplasm] + H2O [cytosol] → ADP [cytosol] + Butanesulfonate [cytosol] + H+ [cytosol] + Phosphate [cytosol]. Butanesulfonate transport via ABC system (periplasm), encoded by OCCDPDAO_01999 or OCCDPDAO_04461 or OCCDPDAO_04486.
- Butyrate (n-C4:0) [periplasm] + H+ [periplasm] → Butyrate (n-C4:0) [cytosol] + H+ [cytosol]. Butyrate transport via proton symport, reversible (periplasm), encoded by OCCDPDAO_02521.
- Benzyl alcohol [periplasm] + H+ [periplasm] → Benzyl alcohol [cytosol] + H+ [cytosol]. Benzyl alcohol transport in via proton symport (periplasm), no gene assigned.
- Benzaldehyde [periplasm] + H+ [periplasm] → Benzaldehyde [cytosol] + H+ [cytosol]. Benzaldehyde transport in via proton symport (periplasm), no gene assigned.
- Benzoate [periplasm] + H+ [periplasm] → Benzoate [cytosol] + H+ [cytosol]. Benzoate transport in via proton symport (periplasm), encoded by OCCDPDAO_04437.
- Cadmium [cytosol] + H+ [periplasm] + Potassium [periplasm] → Cadmium [periplasm] + H+ [cytosol] + Potassium [cytosol]. Cadmium (Cd+2) transport out via proton antiport (periplasm), encoded by OCCDPDAO_02885 or OCCDPDAO_03321 or (OCCDPDAO_01184 and OCCDPDAO_02885) or (OCCDPDAO_01184 and OCCDPDAO_03321).
- ATP [cytosol] + Cys Gly [periplasm] + H2O [cytosol] → ADP [cytosol] + Cys Gly [cytosol] + H+ [cytosol] + Phosphate [cytosol]. L-Cysteinylglycine (Cys-Gly) transport via ABC system (periplasm), encoded by OCCDPDAO_05116 or OCCDPDAO_05711 or (OCCDPDAO_05195 and OCCDPDAO_05711) or (OCCDPDAO_05196 and OCCDPDAO_05711) or (OCCDPDAO_05711 and OCCDPDAO_05712) or (OCCDPDAO_02945 and OCCDPDAO_05196 and OCCDPDAO_05711) or (OCCDPDAO_02945 and OCCDPDAO_05711 and OCCDPDAO_05712).
- CO2 [periplasm] ⇌ CO2 [cytosol]. CO2 transporter via diffusion (periplasm), spontaneous (no gene).
- Co2+ [cytosol] + H+ [periplasm] + Potassium [periplasm] → Co2+ [periplasm] + H+ [cytosol] + Potassium [cytosol]. Cobalt transport out via proton antiporter (periplasm), encoded by OCCDPDAO_02885 or OCCDPDAO_03321 or (OCCDPDAO_01184 and OCCDPDAO_02885) or (OCCDPDAO_01184 and OCCDPDAO_03321).
- ATP [cytosol] + L-Carnitine [periplasm] + H2O [cytosol] → ADP [cytosol] + L-Carnitine [cytosol] + H+ [cytosol] + Phosphate [cytosol]. L-carnitine transport via ABC system (periplasm), encoded by OCCDPDAO_00004.
- ATP [cytosol] + Crotonobetaine [periplasm] + H2O [cytosol] → ADP [cytosol] + Crotonobetaine [cytosol] + H+ [cytosol] + Phosphate [cytosol]. Crotonobetaine transport via ABC system (periplasm), encoded by OCCDPDAO_00004.
- Crotonobetaine [periplasm] + H+ [periplasm] ⇌ Crotonobetaine [cytosol] + H+ [cytosol]. Cronobetaine outward transport (H+ antiport), no gene assigned.
- ATP [cytosol] + Copper [periplasm] + H2O [cytosol] → ADP [cytosol] + Copper [cytosol] + H+ [cytosol] + Phosphate [cytosol]. Copper transport via ABC system (periplasm) (EC 3.6.3.4), encoded by OCCDPDAO_03131 and OCCDPDAO_04461.
- Hydrogen cyanide [periplasm] + H+ [periplasm] → Hydrogen cyanide [cytosol] + H+ [cytosol]. Cyanate transport via proton symport  periplasm, no gene assigned.
- Cytidine [periplasm] + H+ [periplasm] → Cytidine [cytosol] + H+ [cytosol]. Cytidine transport in via proton symport (periplasm), encoded by OCCDPDAO_02090.
- Carbon monoxide [periplasm] ⇌ Carbon monoxide [cytosol]. Co transport via diffusion (periplasm to cytosol), spontaneous (no gene).
- Deoxyadenosine [periplasm] + H+ [periplasm] → Deoxyadenosine [cytosol] + H+ [cytosol]. Deoxyadenosine transport in via proton symport (periplasm), encoded by OCCDPDAO_02090.
- D-Alanine [periplasm] + H+ [periplasm] → D-Alanine [cytosol] + H+ [cytosol]. D-alanine transport in via proton symport (periplasm), encoded by OCCDPDAO_01237.
- Meso-2,6-Diaminoheptanedioate [periplasm] + ATP [cytosol] + H2O [cytosol] → Meso-2,6-Diaminoheptanedioate [cytosol] + ADP [cytosol] + H+ [cytosol] + Phosphate [cytosol]. M-diaminopimelic acid ABC transport (periplasm), encoded by OCCDPDAO_04441.
- Deoxycytidine [periplasm] + H+ [periplasm] → Deoxycytidine [cytosol] + H+ [cytosol]. Deoxycytidine transport in via proton symport (periplasm), encoded by OCCDPDAO_02090.
- Deoxyinosine [periplasm] + H+ [periplasm] → Deoxyinosine [cytosol] + H+ [cytosol]. Deoxyinosine transport in via proton symport (periplasm), no gene assigned.
- H+ [periplasm] + D-Serine [periplasm] → H+ [cytosol] + D-Serine [cytosol]. D-serine transport in via proton symport (periplasm), encoded by OCCDPDAO_01237.
- Deoxyuridine [periplasm] + H+ [periplasm] → Deoxyuridine [cytosol] + H+ [cytosol]. Deoxyuridine transport in via proton symport (periplasm), encoded by OCCDPDAO_02090.
- H+ [periplasm] + D-Lactate [periplasm] → H+ [cytosol] + D-Lactate [cytosol]. D-lactate transport via proton symport (periplasm), encoded by OCCDPDAO_01949.
- ATP [cytosol] + Ethanesulfonate [periplasm] + H2O [cytosol] → ADP [cytosol] + Ethanesulfonate [cytosol] + H+ [cytosol] + Phosphate [cytosol]. Ethanesulfonate transport via ABC system (periplasm), encoded by OCCDPDAO_01999 or OCCDPDAO_04461 or OCCDPDAO_04486.
- Ethanol [periplasm] ⇌ Ethanol [cytosol]. Ethanol reversible transport via diffusion (periplasm), spontaneous (no gene).
- ATP [cytosol] + CoA [cytosol] + H+ [periplasm] + Isobutyrate [periplasm] → AMP [cytosol] + H+ [cytosol] + Isobutyryl-CoA [cytosol] + Diphosphate [cytosol]. Fatty-acid--CoA ligase (isobutanoate transport via vectoral Co-A coupling), no gene assigned.
- 3-Methylbutanoic acid [periplasm] + ATP [cytosol] + CoA [cytosol] + H+ [periplasm] → AMP [cytosol] + H+ [cytosol] + Isovaleryl-CoA [cytosol] + Diphosphate [cytosol]. Fatty-acid--CoA ligase (isovalerate transport via vectoral Co-A coupling), no gene assigned.
- ATP [cytosol] + CoA [cytosol] + H+ [periplasm] + Pentanoate [periplasm] → AMP [cytosol] + H+ [cytosol] + Diphosphate [cytosol] + Pentanoyl-CoA [cytosol]. Fatty-acid--CoA ligase (pentanoate / valerate transport via vectoral Co-A coupling), no gene assigned.
- FAD [cytosol] → FAD [periplasm]. FAD transporter, periplasm, encoded by OCCDPDAO_03565.
- ATP [cytosol] + Ferribactin Pputida KT2440 specific [cytosol] + H2O [cytosol] → ADP [cytosol] + Ferribactin Pputida KT2440 specific [periplasm] + H+ [cytosol] + Phosphate [cytosol]. Ferribactin  ABC system  cytoplasm to periplasm, no gene assigned.
- Iron (Fe3+) [periplasm] + GTP [cytosol] + H2O [cytosol] → Iron (Fe3+) [cytosol] + GDP [cytosol] + H+ [cytosol] + Phosphate [cytosol]. Iron (III) transport via ABC system (GTP) (periplasm), encoded by OCCDPDAO_00376.
- Enterochelin [cytosol] + H+ [periplasm] → Enterochelin [periplasm] + H+ [cytosol]. Enterochelin transport (secretion), encoded by OCCDPDAO_01683.
- FMN C17H19N4O9P [cytosol] → FMN C17H19N4O9P [periplasm]. FMN transporter, periplasm, encoded by OCCDPDAO_03565.
- Formate [cytosol] → Formate [periplasm]. Formate transport via diffusion (cytoplasm to periplasm), no gene assigned.
- Formate [cytosol] + Oxalate [periplasm] ⇌ Formate [periplasm] + Oxalate [cytosol]. Oxalate:Formate antiporter (periplasm), encoded by OCCDPDAO_01571.
- Fumarate [periplasm] + 3 H+ [periplasm] → Fumarate [cytosol] + 3 H+ [cytosol]. Fumarate transport via proton symport (3 H) (periplasm), encoded by OCCDPDAO_04452.
- ATP [cytosol] + Sn-Glycero-3-phosphocholine [periplasm] + H2O [cytosol] → ADP [cytosol] + Sn-Glycero-3-phosphocholine [cytosol] + H+ [cytosol] + Phosphate [cytosol]. Sn-glycerol-3-phosphocholine transport via ABC system (periplasm), encoded by OCCDPDAO_00191.
- ATP [cytosol] + Sn-Glycero-3-phosphoethanolamine [periplasm] + H2O [cytosol] → ADP [cytosol] + Sn-Glycero-3-phosphoethanolamine [cytosol] + H+ [cytosol] + Phosphate [cytosol]. Sn-glycerol-3-phosphoethanolamine transport via ABC system (periplasm), encoded by OCCDPDAO_00191.
- ATP [cytosol] + Glycerophosphoglycerol [periplasm] + H2O [cytosol] → ADP [cytosol] + Glycerophosphoglycerol [cytosol] + H+ [cytosol] + Phosphate [cytosol]. Sn-glycerol-3-phosphoglycerol transport via ABC system (periplasm), encoded by OCCDPDAO_00191.
- ATP [cytosol] + Sn-Glycero-3-phospho-1-inositol [periplasm] + H2O [cytosol] → ADP [cytosol] + Sn-Glycero-3-phospho-1-inositol [cytosol] + H+ [cytosol] + Phosphate [cytosol]. Sn-glycerol-3-phosphoethanolamine transport via ABC system (periplasm), encoded by OCCDPDAO_00191.
- ATP [cytosol] + Glycerophosphoserine [periplasm] + H2O [cytosol] → ADP [cytosol] + Glycerophosphoserine [cytosol] + H+ [cytosol] + Phosphate [cytosol]. Sn-glycerol-3-phosphoserine transport via ABC system (periplasm), encoded by OCCDPDAO_00191.
- D-Galactarate [periplasm] + H+ [periplasm] → D-Galactarate [cytosol] + H+ [cytosol]. D-galactarte transport via proton symport, reversible (periplasm), encoded by OCCDPDAO_01273.
- D-Galacturonate [periplasm] + H+ [periplasm] → D-Galacturonate [cytosol] + H+ [cytosol]. D-galacturonate transport via proton symport, reversible (periplasm), no gene assigned.
- ATP [cytosol] + D-Galactose [periplasm] + H2O [cytosol] → ADP [cytosol] + D-Galactose [cytosol] + H+ [cytosol] + Phosphate [cytosol]. D-galactose transport via ABC system (periplasm) (EC 3.6.3.17), encoded by OCCDPDAO_03732 or OCCDPDAO_03733 or (OCCDPDAO_00790 and OCCDPDAO_03732).
- D-Gluconate [periplasm] + H+ [periplasm] → D-Gluconate [cytosol] + H+ [cytosol]. D-gluconate transport via proton symport, reversible (periplasm), encoded by OCCDPDAO_02302.
- D-Glucarate [periplasm] + H+ [periplasm] → D-Glucarate [cytosol] + H+ [cytosol]. D-glucarate transport via proton symport, reversible (periplasm), encoded by OCCDPDAO_01273.
- ATP [cytosol] + D-Glucose [periplasm] + H2O [cytosol] → ADP [cytosol] + D-Glucose [cytosol] + H+ [cytosol] + Phosphate [cytosol]. D-glucose transport via ABC system (periplasm) (EC 3.6.3.17), encoded by OCCDPDAO_03733.
- ATP [cytosol] + L-Glutamine [periplasm] + H2O [cytosol] → ADP [cytosol] + L-Glutamine [cytosol] + H+ [cytosol] + Phosphate [cytosol]. L-glutamine transport via ABC system (periplasm) (EC 3.6.3.21), encoded by OCCDPDAO_04440 or OCCDPDAO_05612 or (OCCDPDAO_02516 and OCCDPDAO_04440) or (OCCDPDAO_04440 and OCCDPDAO_04709).
- Glutarate [periplasm] + H+ [periplasm] → Glutarate [cytosol] + H+ [cytosol]. Glutarate reversible transport via symport  periplasm, encoded by OCCDPDAO_04605.
- L-Glutamate [periplasm] + H+ [periplasm] → L-Glutamate [cytosol] + H+ [cytosol]. L-glutamate transport via proton symport, reversible (periplasm), encoded by OCCDPDAO_00450.
- ATP [cytosol] + Glycerol 3-phosphate [periplasm] + H2O [cytosol] → ADP [cytosol] + Glycerol 3-phosphate [cytosol] + H+ [cytosol] + Phosphate [cytosol]. Sn-Glycerol 3-phosphate transport via ABC system (periplasm) (EC 3.6.3.20), encoded by OCCDPDAO_00191.
- (R)-Glycerate [periplasm] + H+ [periplasm] → (R)-Glycerate [cytosol] + H+ [cytosol]. D-glycerate transport via proton symport, reversible (periplasm), encoded by OCCDPDAO_01273.
- Glycolate [periplasm] + H+ [periplasm] → Glycolate [cytosol] + H+ [cytosol]. Glycolate transport via proton symport, reversible (periplasm), encoded by OCCDPDAO_01949.
- Glycerol [cytosol] ⇌ Glycerol [periplasm]. Glycerol transport via channel (periplasm), spontaneous (no gene).
- Glycine [periplasm] + H+ [periplasm] → Glycine [cytosol] + H+ [cytosol]. Glycine transport in via proton symport (periplasm), encoded by OCCDPDAO_01237.
- Guanine [periplasm] + H+ [periplasm] → Guanine [cytosol] + H+ [cytosol]. Guanine transport in via proton symport (periplasm), encoded by OCCDPDAO_00855.
- Guanine [periplasm] ⇌ Guanine [cytosol]. Guanine transport via diffusion (periplasm), no gene assigned.
- Bicarbonate [periplasm] + Sodium [periplasm] → Bicarbonate [cytosol] + Sodium [cytosol]. Bicarbonate transport (Na/HCO3 cotransport periplasme), encoded by OCCDPDAO_05823.
- H2O [periplasm] ⇌ H2O [cytosol]. H2O transport via diffusion (periplasm), encoded by OCCDPDAO_04851 (can also be spontaneous).
- H+ [periplasm] + Hexanoate (n-C6:0) [periplasm] → H+ [cytosol] + Hexanoate (n-C6:0) [cytosol]. Hexanoate transport via proton symport, reversible (periplasm), encoded by OCCDPDAO_02521.
- H+ [periplasm] + Hypoxanthine [periplasm] → H+ [cytosol] + Hypoxanthine [cytosol]. Hypoxanthine transport in via proton symport (periplasm), encoded by OCCDPDAO_00855.
- Hypoxanthine [periplasm] ⇌ Hypoxanthine [cytosol]. Hypoxanthine transport (periplasm), no gene assigned.
- Isocitrate [periplasm] + Sodium [periplasm] → Isocitrate [cytosol] + Sodium [cytosol]. Citrate transport via sodium symport  periplasm, encoded by OCCDPDAO_04608.
- H+ [periplasm] + Inosine [periplasm] → H+ [cytosol] + Inosine [cytosol]. Inosine transport in via proton symport (periplasm), encoded by OCCDPDAO_02090.
- ATP [cytosol] + H2O [cytosol] + Isethionic acid [periplasm] → ADP [cytosol] + H+ [cytosol] + Isethionic acid [cytosol] + Phosphate [cytosol]. Isethionate transport via ABC system (periplasm), encoded by OCCDPDAO_01999 or OCCDPDAO_04461 or OCCDPDAO_04486.
- H+ [periplasm] + Lactose [cytosol] → H+ [cytosol] + Lactose [periplasm]. Lactose transport via proton aniport (periplasm), encoded by OCCDPDAO_02081 or OCCDPDAO_04225.
- L-Cysteate [periplasm] + ATP [cytosol] + H2O [cytosol] → L-Cysteate [cytosol] + ADP [cytosol] + H+ [cytosol] + Phosphate [cytosol]. L-cysteate transport via ABC system (periplasm), encoded by OCCDPDAO_04486.
- H+ [periplasm] + L-Lactate [periplasm] → H+ [cytosol] + L-Lactate [cytosol]. L-lactate reversible transport via proton symport (periplasm), encoded by OCCDPDAO_01949.
- ATP [cytosol] + H2O [cytosol] + Maltohexaose [periplasm] → ADP [cytosol] + H+ [cytosol] + Maltohexaose [cytosol] + Phosphate [cytosol]. Maltohexaose transport via ABC system (periplasm), encoded by OCCDPDAO_05193.
- ATP [cytosol] + H2O [cytosol] + Maltose [periplasm] → ADP [cytosol] + H+ [cytosol] + Maltose [cytosol] + Phosphate [cytosol]. Maltose transport via ABC system (periplasm) (EC 3.6.3.19), encoded by OCCDPDAO_05193.
- 2 H+ [periplasm] + L-Malate [periplasm] → 2 H+ [cytosol] + L-Malate [cytosol]. Malate transport via proton symport (2 H) (periplasm), encoded by OCCDPDAO_01961.
- 3 H+ [periplasm] + L-Malate [periplasm] → 3 H+ [cytosol] + L-Malate [cytosol]. Malate transport via proton symport (3 H) (periplasm), encoded by OCCDPDAO_04452.